# Homologous recombination - Bordetella pertussis CS
KEGG pathway bpc03440
Organism: Bordetella pertussis CS (Prokaryotes > Bacteria > Betaproteobacteria > Bordetella)
Genes are placed on KEGG's reference pathway by orthology. The organism may not use every step.
Class: Genetic Information Processing > Replication and repair

Homologous recombination (HR) is essential for the accurate repair of DNA double-strand breaks (DSBs), potentially lethal lesions. HR takes place in the late S-G2 phase of the cell cycle and involves the generation of a single-stranded region of DNA, followed by strand invasion, formation of a Holliday junction, DNA synthesis using the intact strand as a template, branch migration and resolution. It is investigated that RecA/Rad51 family proteins play a central role. The breast cancer susceptibility protein Brca2 and the RecQ helicase BLM (Bloom syndrome mutated) are tumor suppressors that maintain genome integrity, at least in part, through HR.

## Genes
recJ (BPTD_1097): single-stranded-DNA-specific exonuclease [K07462; EC 3.1.-.-]
ssb (BPTD_3607): single-strand binding protein [K03111]
BPTD_2387: hypothetical protein [K03584]
recR (BPTD_1534): recombination protein RecR [K06187]
recA (BPTD_2506): recombinase [K03553]
polA (BPTD_1244): DNA polymerase I [K02335; EC 2.7.7.7]
ruvA (BPTD_3370): Holliday junction DNA helicase RuvA [K03550]
ruvB (BPTD_3373): Holliday junction DNA helicase RuvB [K03551; EC 5.6.2.4]
ruvC (BPTD_3369): Holliday junction resolvase [K01159; EC 3.1.21.10]
recG (BPTD_1594): ATP-dependent DNA helicase RecG [K03655; EC 5.6.2.4]
dnaE (BPTD_2291): DNA polymerase III subunit alpha [K02337; EC 2.7.7.7]
dnaN (BPTD_0502): DNA polymerase III subunit beta [K02338; EC 2.7.7.7]
dnaX (BPTD_1532): DNA polymerase III subunits gamma and tau [K02343; EC 2.7.7.7]
holA (BPTD_2010): DNA polymerase III subunit delta [K02340; EC 2.7.7.7]
holB (BPTD_1825): DNA polymerase III, delta subunit [K02341; EC 2.7.7.7]
dnaQ (BPTD_0421): DNA polymerase III subunit epsilon [K02342; EC 2.7.7.7]
BPTD_1992: putative exonuclease [K02342; EC 2.7.7.7]
BPTD_2379: hypothetical protein [K02339; EC 2.7.7.7]
BPTD_3249: putative primosomal protein [K04066; EC 5.6.2.4]
priB (BPTD_2748): primosomal replication protein N [K02686]
